Pathway: Pyrimidine metabolism - Corynebacterium pseudotuberculosis CS_10
KEGG pathway cpsu00240
Organism: Corynebacterium pseudotuberculosis CS_10 (Prokaryotes > Bacteria > Actinomycetota > Corynebacterium)
Genes are placed on KEGG's reference pathway by orthology. The organism may not use every step.
Class: Metabolism > Nucleotide metabolism

## Pyrimidine deoxyribonucleotide biosynthesis, UDP => dTTP (module M00938, complete in this genome)
1) UDP => dUDP. dUDP + Thioredoxin disulfide + H2O <=> Thioredoxin + UDP (R02018, EC 1.17.4.1). Catalysed by ribonucleoside-diphosphate reductase alpha chain: CPTB_01482; ribonucleoside-diphosphate reductase beta chain: CPTB_01422, CPTB_01484.
2) dUDP <=> dUTP. ATP + dUDP <=> ADP + dUTP (R02331, EC 2.7.4.6). Catalysed by nucleoside-diphosphate kinase: CPTB_01572.
3) dUTP => dUMP. dUTP + H2O <=> dUMP + Diphosphate (R02100, EC 3.6.1.23). Catalysed by dUTP diphosphatase: CPTB_01985.
4) dUMP => dTMP. dUMP + 5,10-Methylenetetrahydrofolate <=> Dihydrofolate + dTMP (R02101, EC 2.1.1.45). Catalysed by thymidylate synthase: CPTB_00349. Alternatively: 5,10-Methylenetetrahydrofolate + dUMP + NADPH + H+ <=> Tetrahydrofolate + dTMP + NADP+ (R06613, EC 2.1.1.148). Catalysed by thymidylate synthase (FAD): CPTB_01918.
5) dTMP => dTDP. ATP + dTMP <=> ADP + dTDP (R02094, EC 2.7.4.9). Catalysed by dTMP kinase: CPTB_00469.
6) dTDP <=> dTTP. ATP + dTDP <=> ADP + dTTP (R02093, EC 2.7.4.6). Catalysed by nucleoside-diphosphate kinase: CPTB_01572.

## Deoxyribonucleotide biosynthesis, ADP/GDP/CDP/UDP => dATP/dGTP/dCTP/dUTP (module M00053, complete in this genome)
1) ADP => dADP. dADP + Thioredoxin disulfide + H2O <=> Thioredoxin + ADP (R02017, EC 1.17.4.1). Catalysed by ribonucleoside-diphosphate reductase alpha chain: CPTB_01482; ribonucleoside-diphosphate reductase beta chain: CPTB_01422, CPTB_01484.
2) dADP => dATP. ATP + dADP <=> ADP + dATP (R01137, EC 2.7.4.6). Catalysed by nucleoside-diphosphate kinase: CPTB_01572.
3) New starting compound: GDP => dGDP. dGDP + Thioredoxin disulfide + H2O <=> GDP + Thioredoxin (R02019, EC 1.17.4.1). Catalysed by ribonucleoside-diphosphate reductase alpha chain: CPTB_01482; ribonucleoside-diphosphate reductase beta chain: CPTB_01422, CPTB_01484.
4) dGDP => dGTP. ATP + dGDP <=> ADP + dGTP (R01857, EC 2.7.4.6). Catalysed by nucleoside-diphosphate kinase: CPTB_01572.
5) New starting compound: CDP => dCDP. dCDP + Thioredoxin disulfide + H2O <=> Thioredoxin + CDP (R02024, EC 1.17.4.1). Catalysed by ribonucleoside-diphosphate reductase alpha chain: CPTB_01482; ribonucleoside-diphosphate reductase beta chain: CPTB_01422, CPTB_01484.
6) dCDP <=> dCTP. ATP + dCDP <=> ADP + dCTP (R02326, EC 2.7.4.6). Catalysed by nucleoside-diphosphate kinase: CPTB_01572.
7) New starting compound: UDP => dUDP. Reaction R02018 (CPTB_01482, CPTB_01422, CPTB_01484), as in step 1 of module M00938.
8) dUDP <=> dUTP. Reaction R02331 (CPTB_01572), as in step 2 of module M00938.

## De novo pyrimidine biosynthesis, glutamine (+ PRPP) => UMP (module M00051, partly present)
1) L-Glutamine => Carbamoyl phosphate. 2 ATP + L-Glutamine + HCO3- + H2O <=> 2 ADP + Orthophosphate + L-Glutamate + Carbamoyl phosphate (R00575, EC 6.3.5.5). Catalysed by carbamoyl-phosphate synthase large subunit: CPTB_02061; carbamoyl-phosphate synthase small subunit: CPTB_02060.
2) Carbamoyl phosphate => N-Carbamoyl-L-aspartate. Carbamoyl phosphate + L-Aspartate <=> Orthophosphate + N-Carbamoyl-L-aspartate (R01397, EC 2.1.3.2). Catalysed by aspartate carbamoyltransferase catalytic subunit: CPTB_02058.
3) N-Carbamoyl-L-aspartate <=> (S)-Dihydroorotate. (S)-Dihydroorotate + H2O <=> N-Carbamoyl-L-aspartate (R01993, EC 3.5.2.3). Catalysed by dihydroorotase: CPTB_02059.
4) (S)-Dihydroorotate <=> Orotate. (S)-Dihydroorotate + Quinone <=> Orotate + Hydroquinone (R01868, EC 1.3.5.2). Catalysed by dihydroorotate dehydrogenase: CPTB_02137.
5) Orotate + 5-Phospho-alpha-D-ribose 1-diphosphate <=> Orotidine 5'-phosphate. Orotidine 5'-phosphate + Diphosphate <=> Orotate + 5-Phospho-alpha-D-ribose 1-diphosphate (R01870, EC 2.4.2.10). Catalysed by orotate phosphoribosyltransferase: CPTB_01282.
6) Orotidine 5'-phosphate => UMP. Orotidine 5'-phosphate <=> UMP + CO2 (R00965, EC 4.1.1.23). Catalysed by orotidine-5'-phosphate decarboxylase: CPTB_02062.

## Pyrimidine ribonucleotide biosynthesis, UMP => UDP/UTP,CDP/CTP (module M00052, partly present)
1) UMP <=> UDP. ATP + UMP <=> ADP + UDP (R00158, EC 2.7.4.22). Catalysed by uridylate kinase: CPTB_01872.
2) UDP <=> UTP. ATP + UDP <=> ADP + UTP (R00156, EC 2.7.4.6). Catalysed by nucleoside-diphosphate kinase: CPTB_01572.
3) UTP => CTP. Reaction R00571 or R00573. No gene is listed for this step.
4) CTP <=> CDP. ATP + CDP <=> ADP + CTP (R00570, EC 2.7.4.6). Catalysed by nucleoside-diphosphate kinase: CPTB_01572.

## Further reactions
* Uracil => UMP. UMP + Diphosphate <=> Uracil + 5-Phospho-alpha-D-ribose 1-diphosphate (R00966, EC 2.4.2.9). Catalysed by uracil phosphoribosyltransferase: CPTB_00518; pyrimidine operon attenuation protein / uracil phosphoribosyltransferase: CPTB_02057.
* UMP => Uridine. UMP + H2O <=> Uridine + Orthophosphate (R00963, EC 3.1.3.5). Catalysed by 5'-nucleotidase: CPTB_01667.
* Uridine => Uracil. Uridine + H2O <=> Uracil + D-Ribose (R01080, EC 3.2.2.3). Catalysed by inosine/uridine nucleosidase: CPTB_01373.
* dUMP => dUDP. ATP + dUMP <=> ADP + dUDP (R02098, EC 2.7.4.9). Catalysed by dTMP kinase: CPTB_00469.
* dUMP => Deoxyuridine. dUMP + H2O <=> Deoxyuridine + Orthophosphate (R02102, EC 3.1.3.5). Catalysed by 5'-nucleotidase: CPTB_01667.
* Deoxyuridine <=> Uracil. Deoxyuridine + Orthophosphate <=> Uracil + 2-Deoxy-D-ribose 1-phosphate (R02484, EC 2.4.2.4). Catalysed by thymidine phosphorylase: CPTB_01137.
* dTMP => Thymidine. dTMP + H2O <=> Thymidine + Orthophosphate (R01569, EC 3.1.3.5). Catalysed by 5'-nucleotidase: CPTB_01667.
* Thymidine <=> Thymine + 2-Deoxy-D-ribose 1-phosphate. Thymidine + Orthophosphate <=> Thymine + 2-Deoxy-D-ribose 1-phosphate (R01570, EC 2.4.2.4). Catalysed by thymidine phosphorylase: CPTB_01137.
* dTTP => dTMP. dTTP + H2O <=> dTMP + Diphosphate (R11323, EC 3.6.1.-). Catalysed by nucleoside triphosphate pyrophosphatase: CPTB_00503.
* UTP => UMP. UTP + H2O <=> UMP + Diphosphate (R00662, EC 3.6.1.-). Catalysed by nucleoside triphosphate pyrophosphatase: CPTB_00503.
* UTP => dUTP. UTP + Formate <=> dUTP + CO2 + H2O (R11635, EC 1.1.98.6). Catalysed by ribonucleoside-triphosphate reductase (formate): CPTB_00669.
* CTP => CMP. CTP + H2O <=> CMP + Diphosphate (R00515, EC 3.6.1.-). Catalysed by nucleoside triphosphate pyrophosphatase: CPTB_00503.
* CMP => Cytidine. CMP + H2O <=> Cytidine + Orthophosphate (R00511, EC 3.1.3.5). Catalysed by 5'-nucleotidase: CPTB_01667.
* CMP <=> CDP. ATP + CMP <=> ADP + CDP (R00512, EC 2.7.4.25). Catalysed by CMP/dCMP kinase: CPTB_02219.
* dCMP => Deoxycytidine. dCMP + H2O <=> Deoxycytidine + Orthophosphate (R01664, EC 3.1.3.5). Catalysed by 5'-nucleotidase: CPTB_01667.
* dCMP <=> dCDP. ATP + dCMP <=> ADP + dCDP (R01665, EC 2.7.4.25). Catalysed by CMP/dCMP kinase: CPTB_02219.
* 2'-Deoxy-5-hydroxymethylcytidine-5'-diphosphate => 2'-Deoxy-5-hydroxymethylcytidine-5'-triphosphate. 2'-Deoxy-5-hydroxymethylcytidine-5'-diphosphate + ATP <=> 2'-Deoxy-5-hydroxymethylcytidine-5'-triphosphate + ADP (R00139, EC 2.7.4.6). Catalysed by nucleoside-diphosphate kinase: CPTB_01572.
* Deoxycytidine => Deoxyuridine. Deoxycytidine + H2O <=> Deoxyuridine + Ammonia (R02485, EC 3.5.4.5). Catalysed by cytidine deaminase: CPTB_01138.
* dCTP => dUTP. dCTP + H2O <=> dUTP + Ammonia (R02325, EC 3.5.4.13). Catalysed by dCTP deaminase: CPTB_01204.
* Cytidine => Uridine. Cytidine + H2O <=> Uridine + Ammonia (R01878, EC 3.5.4.5). Catalysed by cytidine deaminase: CPTB_01138.
* CTP => dCTP. CTP + Formate <=> dCTP + CO2 + H2O (R11636, EC 1.1.98.6). Catalysed by ribonucleoside-triphosphate reductase (formate): CPTB_00669.

## Compounds on the reference map, across all species
UDP; DNA; RNA; CMP; CTP; L-Glutamine; UTP; Urea; beta-Alanine; UMP; Uracil; CDP; 5-Phospho-alpha-D-ribose 1-diphosphate; Carbamoyl phosphate; Thymine; Thymidine; 3-Oxopropanoate; dCMP; Orotate; Uridine; (S)-Dihydroorotate; dTDP; dTMP; dUMP; Cytosine; Malonate; 5,6-Dihydrouracil; N-Carbamoyl-L-aspartate; dCTP; dTTP; dUTP; Cytidine; Deoxyuridine; 2-Deoxy-D-ribose 1-phosphate; dCDP; Barbiturate; Deoxycytidine; 3',5'-Cyclic CMP; 3-Hydroxypropanoate; Orotidine 5'-phosphate; Pseudouridine 5'-phosphate; (R)-3-Amino-2-methylpropanoate; dUDP; 3'-UMP; Carbamate; Pseudouridine; Methylmalonate; 2',3'-Cyclic CMP; 2',3'-Cyclic UMP; 5-Methylcytosine; 3-Ureidopropionate; 5-Hydroxymethyldeoxycytidylate; 5-Methylbarbiturate; 3'-CMP; P1,P4-Bis(5'-uridyl) tetraphosphate; 2'-Deoxy-5-hydroxymethylcytidine-5'-diphosphate; 2'-Deoxy-5-hydroxymethylcytidine-5'-triphosphate; 3-Oxo-3-ureidopropanoate; (Z)-3-Ureidoacrylate peracid; (Z)-3-Peroxyaminoacrylate; Aminoacrylate; Ureidoacrylate; 3-Oxo-3-ureidoisobutyrate; (R)-5,6-Dihydrothymine; (R)-3-Ureidoisobutyrate; 3',5'-Cyclic UMP

## Modules complete in this genome
* Deoxyribonucleotide biosynthesis, ADP/GDP/CDP/UDP => dATP/dGTP/dCTP/dUTP (M00053)
* Pyrimidine deoxyribonucleotide biosynthesis, UDP => dTTP (M00938)

## Related pathways
* Pentose phosphate pathway; Arginine biosynthesis; Alanine, aspartate and glutamate metabolism; Valine, leucine and isoleucine degradation
